A KEGG organism pathway
Organism: Alistipes senegalensis (Prokaryotes > Bacteria > Bacteroidota > Alistipes)
Derived from the reference map by orthology, which does not show that the pathway is active here.
Only part of this genome's gene assignments is listed here. (part 1 of 3)

Reaction sequence 1 (genes listed for only part of it):
(1) Acetyl-[acyl-carrier protein] + Malonyl-[acyl-carrier protein] <=> Acetoacetyl-[acp]. Acetyl-[acyl-carrier protein] + Malonyl-[acyl-carrier protein] <=> Acetoacetyl-[acp] + CO2 + Acyl-carrier protein (R04355, EC 2.3.1.179). Catalysed by 3-oxoacyl-[acyl-carrier-protein] synthase II: fabF (NQ519_11065).
(2) Acetoacetyl-[acp] <=> (3R)-3-Hydroxybutanoyl-[acyl-carrier protein]. (3R)-3-Hydroxybutanoyl-[acyl-carrier protein] + NADP+ <=> Acetoacetyl-[acp] + NADPH + H+ (R04533, EC 1.1.1.100). Catalysed by 3-oxoacyl-[acyl-carrier protein] reductase: fabG (NQ519_14825).
(3) (3R)-3-Hydroxybutanoyl-[acyl-carrier protein] <=> But-2-enoyl-[acyl-carrier protein]. Reaction R04428.
(4) But-2-enoyl-[acyl-carrier protein] <=> Butyryl-[acp]. Butyryl-[acp] + NAD+ <=> But-2-enoyl-[acyl-carrier protein] + NADH + H+ (R04429, EC 1.3.1.9). Catalysed by enoyl-[acyl-carrier protein] reductase I: NQ519_03425. Alternatively: Butyryl-[acp] + NADP+ <=> But-2-enoyl-[acyl-carrier protein] + NADPH + H+ (R04430, EC 1.3.1.10). Catalysed by enoyl-[acyl-carrier protein] reductase I: NQ519_03425.
(5) Butyryl-[acp] + Malonyl-[acyl-carrier protein] <=> 3-Oxohexanoyl-[acp]. Butyryl-[acp] + Malonyl-[acyl-carrier protein] <=> 3-Oxohexanoyl-[acp] + CO2 + Acyl-carrier protein (R04952, EC 2.3.1.179). Catalysed by 3-oxoacyl-[acyl-carrier-protein] synthase II: fabF.
(6) 3-Oxohexanoyl-[acp] <=> (3R)-3-Hydroxyhexanoyl-[acyl-carrier protein]. (3R)-3-Hydroxyhexanoyl-[acyl-carrier protein] + NADP+ <=> 3-Oxohexanoyl-[acp] + NADPH + H+ (R04953, EC 1.1.1.100). Catalysed by 3-oxoacyl-[acyl-carrier protein] reductase: fabG.
(7) (3R)-3-Hydroxyhexanoyl-[acyl-carrier protein] <=> trans-Hex-2-enoyl-[acp]. Reaction R04954.
(8) trans-Hex-2-enoyl-[acp] <=> Hexanoyl-[acp]. Hexanoyl-[acp] + NAD+ <=> trans-Hex-2-enoyl-[acp] + NADH + H+ (R04955, EC 1.3.1.9). Catalysed by enoyl-[acyl-carrier protein] reductase I: NQ519_03425. Alternatively: Hexanoyl-[acp] + NADP+ <=> trans-Hex-2-enoyl-[acp] + NADPH + H+ (R04956, EC 1.3.1.10). Catalysed by enoyl-[acyl-carrier protein] reductase I: NQ519_03425.
(9) Hexanoyl-[acp] + Malonyl-[acyl-carrier protein] <=> 3-Oxooctanoyl-[acp]. Hexanoyl-[acp] + Malonyl-[acyl-carrier protein] <=> 3-Oxooctanoyl-[acp] + CO2 + Acyl-carrier protein (R04957, EC 2.3.1.179). Catalysed by 3-oxoacyl-[acyl-carrier-protein] synthase II: fabF.
(10) 3-Oxooctanoyl-[acp] <=> (3R)-3-Hydroxyoctanoyl-[acyl-carrier protein]. (3R)-3-Hydroxyoctanoyl-[acyl-carrier protein] + NADP+ <=> 3-Oxooctanoyl-[acp] + NADPH + H+ (R04536, EC 1.1.1.100). Catalysed by 3-oxoacyl-[acyl-carrier protein] reductase: fabG.
(11) (3R)-3-Hydroxyoctanoyl-[acyl-carrier protein] <=> trans-Oct-2-enoyl-[acp]. Reaction R04537.
(12) trans-Oct-2-enoyl-[acp] <=> Octanoyl-[acp]. Octanoyl-[acp] + NAD+ <=> trans-Oct-2-enoyl-[acp] + NADH + H+ (R04958, EC 1.3.1.9). Catalysed by enoyl-[acyl-carrier protein] reductase I: NQ519_03425. Alternatively: Octanoyl-[acp] + NADP+ <=> trans-Oct-2-enoyl-[acp] + NADPH + H+ (R04959, EC 1.3.1.10). Catalysed by enoyl-[acyl-carrier protein] reductase I: NQ519_03425.
(13) Octanoyl-[acp] + Malonyl-[acyl-carrier protein] <=> 3-Oxodecanoyl-[acp]. Octanoyl-[acp] + Malonyl-[acyl-carrier protein] <=> 3-Oxodecanoyl-[acp] + CO2 + Acyl-carrier protein (R04960, EC 2.3.1.179). Catalysed by 3-oxoacyl-[acyl-carrier-protein] synthase II: fabF.
(14) 3-Oxodecanoyl-[acp] <=> (3R)-3-Hydroxydecanoyl-[acyl-carrier protein]. (3R)-3-Hydroxydecanoyl-[acyl-carrier protein] + NADP+ <=> 3-Oxodecanoyl-[acp] + NADPH (R04534, EC 1.1.1.100). Catalysed by 3-oxoacyl-[acyl-carrier protein] reductase: fabG.
(15) (3R)-3-Hydroxydecanoyl-[acyl-carrier protein] <=> trans-Dec-2-enoyl-[acp]. Reaction R04535.
(16) trans-Dec-2-enoyl-[acp] <=> Decanoyl-[acp]. Decanoyl-[acp] + NAD+ <=> trans-Dec-2-enoyl-[acp] + NADH + H+ (R04961, EC 1.3.1.9). Catalysed by enoyl-[acyl-carrier protein] reductase I: NQ519_03425. Alternatively: Decanoyl-[acp] + NADP+ <=> trans-Dec-2-enoyl-[acp] + NADPH + H+ (R04962, EC 1.3.1.10). Catalysed by enoyl-[acyl-carrier protein] reductase I: NQ519_03425.
(17) Decanoyl-[acp] + Malonyl-[acyl-carrier protein] <=> 3-Oxododecanoyl-[acp]. Decanoyl-[acp] + Malonyl-[acyl-carrier protein] <=> 3-Oxododecanoyl-[acp] + CO2 + Acyl-carrier protein (R04963, EC 2.3.1.179). Catalysed by 3-oxoacyl-[acyl-carrier-protein] synthase II: fabF.
(18) 3-Oxododecanoyl-[acp] <=> (3R)-3-Hydroxydodecanoyl-[acyl-carrier protein]. (3R)-3-Hydroxydodecanoyl-[acyl-carrier protein] + NADP+ <=> 3-Oxododecanoyl-[acp] + NADPH + H+ (R04964, EC 1.1.1.100). Catalysed by 3-oxoacyl-[acyl-carrier protein] reductase: fabG.
(19) (3R)-3-Hydroxydodecanoyl-[acyl-carrier protein] <=> trans-Dodec-2-enoyl-[acp]. Reaction R04965.
(20) trans-Dodec-2-enoyl-[acp] <=> Dodecanoyl-[acyl-carrier protein]. Dodecanoyl-[acyl-carrier protein] + NAD+ <=> trans-Dodec-2-enoyl-[acp] + NADH + H+ (R04724, EC 1.3.1.9). Catalysed by enoyl-[acyl-carrier protein] reductase I: NQ519_03425. Alternatively: Dodecanoyl-[acyl-carrier protein] + NADP+ <=> trans-Dodec-2-enoyl-[acp] + NADPH + H+ (R04725, EC 1.3.1.10). Catalysed by enoyl-[acyl-carrier protein] reductase I: NQ519_03425.
(21) Dodecanoyl-[acyl-carrier protein] + Malonyl-[acyl-carrier protein] <=> 3-Oxotetradecanoyl-[acp]. Dodecanoyl-[acyl-carrier protein] + Malonyl-[acyl-carrier protein] <=> 3-Oxotetradecanoyl-[acp] + CO2 + Acyl-carrier protein (R04726, EC 2.3.1.179). Catalysed by 3-oxoacyl-[acyl-carrier-protein] synthase II: fabF.
(22) 3-Oxotetradecanoyl-[acp] <=> (3R)-3-Hydroxytetradecanoyl-[acyl-carrier protein]. (3R)-3-Hydroxytetradecanoyl-[acyl-carrier protein] + NADP+ <=> 3-Oxotetradecanoyl-[acp] + NADPH + H+ (R04566, EC 1.1.1.100). Catalysed by 3-oxoacyl-[acyl-carrier protein] reductase: fabG.
(23) (3R)-3-Hydroxytetradecanoyl-[acyl-carrier protein] <=> trans-Tetradec-2-enoyl-[acp]. Reaction R04568.
(24) trans-Tetradec-2-enoyl-[acp] <=> Tetradecanoyl-[acp]. Tetradecanoyl-[acp] + NAD+ <=> trans-Tetradec-2-enoyl-[acp] + NADH + H+ (R04966, EC 1.3.1.9). Catalysed by enoyl-[acyl-carrier protein] reductase I: NQ519_03425. Alternatively: Tetradecanoyl-[acp] + NADP+ <=> trans-Tetradec-2-enoyl-[acp] + NADPH + H+ (R04967, EC 1.3.1.10). Catalysed by enoyl-[acyl-carrier protein] reductase I: NQ519_03425.
(25) Tetradecanoyl-[acp] + Malonyl-[acyl-carrier protein] <=> 3-Oxohexadecanoyl-[acp]. Tetradecanoyl-[acp] + Malonyl-[acyl-carrier protein] <=> 3-Oxohexadecanoyl-[acp] + CO2 + Acyl-carrier protein (R04968, EC 2.3.1.179). Catalysed by 3-oxoacyl-[acyl-carrier-protein] synthase II: fabF.
(26) 3-Oxohexadecanoyl-[acp] <=> (3R)-3-Hydroxypalmitoyl-[acyl-carrier protein]. (3R)-3-Hydroxypalmitoyl-[acyl-carrier protein] + NADP+ <=> 3-Oxohexadecanoyl-[acp] + NADPH + H+ (R04543, EC 1.1.1.100). Catalysed by 3-oxoacyl-[acyl-carrier protein] reductase: fabG.
(27) (3R)-3-Hydroxypalmitoyl-[acyl-carrier protein] <=> trans-Hexadec-2-enoyl-[acp]. Reaction R04544.
(28) trans-Hexadec-2-enoyl-[acp] <=> Hexadecanoyl-[acp]. Hexadecanoyl-[acp] + NAD+ <=> trans-Hexadec-2-enoyl-[acp] + NADH + H+ (R04969, EC 1.3.1.9). Catalysed by enoyl-[acyl-carrier protein] reductase I: NQ519_03425. Alternatively: Hexadecanoyl-[acp] + NADP+ <=> trans-Hexadec-2-enoyl-[acp] + NADPH + H+ (R04970, EC 1.3.1.10). Catalysed by enoyl-[acyl-carrier protein] reductase I: NQ519_03425.

Reaction sequence 2:
(1) 5-Phospho-alpha-D-ribose 1-diphosphate + L-Glutamine <=> 5-Phosphoribosylamine. 5-Phosphoribosylamine + Diphosphate + L-Glutamate <=> L-Glutamine + 5-Phospho-alpha-D-ribose 1-diphosphate + H2O (R01072, EC 2.4.2.14). Catalysed by amidophosphoribosyltransferase: purF (NQ519_02540).
(2) 5-Phosphoribosylamine <=> 5'-Phosphoribosylglycinamide. ATP + 5-Phosphoribosylamine + Glycine <=> ADP + Orthophosphate + 5'-Phosphoribosylglycinamide (R04144, EC 6.3.4.13). Catalysed by phosphoribosylamine---glycine ligase: purD (NQ519_02520).
(3) 5'-Phosphoribosylglycinamide <=> 5'-Phosphoribosyl-N-formylglycinamide. 10-Formyltetrahydrofolate + 5'-Phosphoribosylglycinamide <=> Tetrahydrofolate + 5'-Phosphoribosyl-N-formylglycinamide (R04325, EC 2.1.2.2). Catalysed by phosphoribosylglycinamide formyltransferase 1: purN (NQ519_02530). Alternatively: Formate + ATP + 5'-Phosphoribosylglycinamide <=> ADP + Orthophosphate + 5'-Phosphoribosyl-N-formylglycinamide (R06974, EC 6.3.1.21). Catalysed by phosphoribosylglycinamide formyltransferase 2: purT (NQ519_14725).
(4) 5'-Phosphoribosyl-N-formylglycinamide <=> 2-(Formamido)-N1-(5'-phosphoribosyl)acetamidine. ATP + 5'-Phosphoribosyl-N-formylglycinamide + L-Glutamine + H2O <=> ADP + Orthophosphate + 2-(Formamido)-N1-(5'-phosphoribosyl)acetamidine + L-Glutamate (R04463, EC 6.3.5.3). Catalysed by phosphoribosylformylglycinamidine synthase: NQ519_02550.
(5) 2-(Formamido)-N1-(5'-phosphoribosyl)acetamidine <=> Aminoimidazole ribotide. ATP + 2-(Formamido)-N1-(5'-phosphoribosyl)acetamidine <=> ADP + Orthophosphate + Aminoimidazole ribotide (R04208, EC 6.3.3.1). Catalysed by phosphoribosylformylglycinamidine cyclo-ligase: purM (NQ519_02535).
(6) Aminoimidazole ribotide <=> 5-Carboxyamino-1-(5-phospho-D-ribosyl)imidazole. ATP + Aminoimidazole ribotide + HCO3- <=> ADP + Orthophosphate + 5-Carboxyamino-1-(5-phospho-D-ribosyl)imidazole (R07404, EC 6.3.4.18). Catalysed by 5-(carboxyamino)imidazole ribonucleotide synthase: purK (NQ519_02555).
(7) 5-Carboxyamino-1-(5-phospho-D-ribosyl)imidazole <=> 1-(5-Phospho-D-ribosyl)-5-amino-4-imidazolecarboxylate (R07405, EC 5.4.99.18). Catalysed by 5-(carboxyamino)imidazole ribonucleotide mutase: purE (NQ519_02560).
(8) 1-(5-Phospho-D-ribosyl)-5-amino-4-imidazolecarboxylate <=> 1-(5'-Phosphoribosyl)-5-amino-4-(N-succinocarboxamide)-imidazole. ATP + 1-(5-Phospho-D-ribosyl)-5-amino-4-imidazolecarboxylate + L-Aspartate <=> ADP + Orthophosphate + 1-(5'-Phosphoribosyl)-5-amino-4-(N-succinocarboxamide)-imidazole (R04591, EC 6.3.2.6). Catalysed by phosphoribosylaminoimidazole-succinocarboxamide synthase: NQ519_02545.
(9) 1-(5'-Phosphoribosyl)-5-amino-4-(N-succinocarboxamide)-imidazole <=> 1-(5'-Phosphoribosyl)-5-amino-4-imidazolecarboxamide. 1-(5'-Phosphoribosyl)-5-amino-4-(N-succinocarboxamide)-imidazole <=> Fumarate + 1-(5'-Phosphoribosyl)-5-amino-4-imidazolecarboxamide (R04559, EC 4.3.2.2). Catalysed by adenylosuccinate lyase: purB (NQ519_09475).
(10) 1-(5'-Phosphoribosyl)-5-amino-4-imidazolecarboxamide <=> 1-(5'-Phosphoribosyl)-5-formamido-4-imidazolecarboxamide. 10-Formyltetrahydrofolate + 1-(5'-Phosphoribosyl)-5-amino-4-imidazolecarboxamide <=> Tetrahydrofolate + 1-(5'-Phosphoribosyl)-5-formamido-4-imidazolecarboxamide (R04560, EC 2.1.2.3). Catalysed by phosphoribosylaminoimidazolecarboxamide formyltransferase / IMP cyclohydrolase: purH (NQ519_02525).
(11) 1-(5'-Phosphoribosyl)-5-formamido-4-imidazolecarboxamide <=> IMP. IMP + H2O <=> 1-(5'-Phosphoribosyl)-5-formamido-4-imidazolecarboxamide (R01127, EC 3.5.4.10). Catalysed by phosphoribosylaminoimidazolecarboxamide formyltransferase / IMP cyclohydrolase: purH.

Reaction sequence 3:
(1) Pyruvate <=> (S)-2-Acetolactate. (S)-2-Acetolactate + CO2 <=> 2 Pyruvate (R00226, EC 2.2.1.6). Catalysed by acetolactate synthase I/II/III large subunit: ilvB (NQ519_01385); acetolactate synthase I/III small subunit: ilvN (NQ519_01390).
(2) (S)-2-Acetolactate <=> 3-Hydroxy-3-methyl-2-oxobutanoic acid (R05071, EC 1.1.1.86). Catalysed by ketol-acid reductoisomerase: ilvC (NQ519_01395).
(3) 3-Hydroxy-3-methyl-2-oxobutanoic acid => (R)-2,3-Dihydroxy-3-methylbutanoate. (R)-2,3-Dihydroxy-3-methylbutanoate + NADP+ <=> 3-Hydroxy-3-methyl-2-oxobutanoic acid + NADPH + H+ (R04440, EC 1.1.1.86). Catalysed by ketol-acid reductoisomerase: ilvC.
  Alternative to steps 2-3: (S)-2-Acetolactate => (R)-2,3-Dihydroxy-3-methylbutanoate. (R)-2,3-Dihydroxy-3-methylbutanoate + NADP+ <=> (S)-2-Acetolactate + NADPH + H+ (R04439, EC 1.1.1.86). Catalysed by ketol-acid reductoisomerase: ilvC.
(4) (R)-2,3-Dihydroxy-3-methylbutanoate <=> 3-Methyl-2-oxobutanoic acid. (R)-2,3-Dihydroxy-3-methylbutanoate <=> 3-Methyl-2-oxobutanoic acid + H2O (R04441, EC 4.2.1.9). Catalysed by dihydroxy-acid dehydratase: ilvD (NQ519_01380).
(5) 3-Methyl-2-oxobutanoic acid <=> L-Valine. L-Valine + 2-Oxoglutarate <=> 3-Methyl-2-oxobutanoic acid + L-Glutamate (R01214, EC 2.6.1.42). Catalysed by branched-chain amino acid aminotransferase: NQ519_06915.
(6) New starting compound: 2-Oxobutanoate <=> (S)-2-Aceto-2-hydroxybutanoate. Pyruvate + 2-Oxobutanoate <=> (S)-2-Aceto-2-hydroxybutanoate + CO2 (R08648, EC 2.2.1.6). Catalysed by acetolactate synthase I/II/III large subunit: ilvB; acetolactate synthase I/III small subunit: ilvN.
(7) (S)-2-Aceto-2-hydroxybutanoate <=> (R)-3-Hydroxy-3-methyl-2-oxopentanoate (R05069, EC 1.1.1.86). Catalysed by ketol-acid reductoisomerase: ilvC.
(8) (R)-3-Hydroxy-3-methyl-2-oxopentanoate => (R)-2,3-Dihydroxy-3-methylpentanoate. (R)-2,3-Dihydroxy-3-methylpentanoate + NADP+ <=> (R)-3-Hydroxy-3-methyl-2-oxopentanoate + NADPH + H+ (R05068, EC 1.1.1.86). Catalysed by ketol-acid reductoisomerase: ilvC.
(9) (R)-2,3-Dihydroxy-3-methylpentanoate <=> (S)-3-Methyl-2-oxopentanoic acid. (R)-2,3-Dihydroxy-3-methylpentanoate <=> (S)-3-Methyl-2-oxopentanoic acid + H2O (R05070, EC 4.2.1.9). Catalysed by dihydroxy-acid dehydratase: ilvD.
(10) (S)-3-Methyl-2-oxopentanoic acid <=> L-Isoleucine. L-Isoleucine + 2-Oxoglutarate <=> (S)-3-Methyl-2-oxopentanoic acid + L-Glutamate (R02199, EC 2.6.1.42). Catalysed by branched-chain amino acid aminotransferase: NQ519_06915.

Reaction sequence 4:
(1) 5-Phospho-alpha-D-ribose 1-diphosphate <=> 1-(5-Phospho-D-ribosyl)-ATP. 1-(5-Phospho-D-ribosyl)-ATP + Diphosphate <=> ATP + 5-Phospho-alpha-D-ribose 1-diphosphate (R01071, EC 2.4.2.17). Catalysed by ATP phosphoribosyltransferase: hisG (NQ519_03785).
(2) 1-(5-Phospho-D-ribosyl)-ATP <=> Phosphoribosyl-AMP. 1-(5-Phospho-D-ribosyl)-ATP + H2O <=> Phosphoribosyl-AMP + Diphosphate (R04035, EC 3.6.1.31). Catalysed by phosphoribosyl-AMP cyclohydrolase / phosphoribosyl-ATP pyrophosphohydrolase: hisIE (NQ519_03820).
(3) Phosphoribosyl-AMP <=> 5-(5-Phospho-D-ribosylaminoformimino)-1-(5-phosphoribosyl)-imidazole-4-carboxamide. Phosphoribosyl-AMP + H2O <=> 5-(5-Phospho-D-ribosylaminoformimino)-1-(5-phosphoribosyl)-imidazole-4-carboxamide (R04037, EC 3.5.4.19). Catalysed by phosphoribosyl-AMP cyclohydrolase / phosphoribosyl-ATP pyrophosphohydrolase: hisIE.
(4) 5-(5-Phospho-D-ribosylaminoformimino)-1-(5-phosphoribosyl)-imidazole-4-carboxamide <=> N-(5'-Phospho-D-1'-ribulosylformimino)-5-amino-1-(5''-phospho-D-ribosyl)-4-imidazolecarboxamide (R04640, EC 5.3.1.16). Catalysed by phosphoribosylformimino-5-aminoimidazole carboxamide ribotide isomerase: hisA (NQ519_03810).
(5) N-(5'-Phospho-D-1'-ribulosylformimino)-5-amino-1-(5''-phospho-D-ribosyl)-4-imidazolecarboxamide <=> D-erythro-1-(Imidazol-4-yl)glycerol 3-phosphate. N-(5'-Phospho-D-1'-ribulosylformimino)-5-amino-1-(5''-phospho-D-ribosyl)-4-imidazolecarboxamide + L-Glutamine <=> D-erythro-1-(Imidazol-4-yl)glycerol 3-phosphate + 1-(5'-Phosphoribosyl)-5-amino-4-imidazolecarboxamide + L-Glutamate (R04558, EC 4.3.2.10). Catalysed by imidazole glycerol-phosphate synthase subunit HisF: hisF (NQ519_03815); imidazole glycerol-phosphate synthase subunit HisH: hisH (NQ519_03805).
(6) D-erythro-1-(Imidazol-4-yl)glycerol 3-phosphate <=> 3-(Imidazol-4-yl)-2-oxopropyl phosphate. D-erythro-1-(Imidazol-4-yl)glycerol 3-phosphate <=> 3-(Imidazol-4-yl)-2-oxopropyl phosphate + H2O (R03457, EC 4.2.1.19). Catalysed by imidazoleglycerol-phosphate dehydratase / histidinol-phosphatase: hisB (NQ519_03800).
(7) 3-(Imidazol-4-yl)-2-oxopropyl phosphate <=> L-Histidinol phosphate. L-Histidinol phosphate + 2-Oxoglutarate <=> 3-(Imidazol-4-yl)-2-oxopropyl phosphate + L-Glutamate (R03243, EC 2.6.1.9). Catalysed by histidinol-phosphate aminotransferase: hisC (NQ519_03795).
(8) L-Histidinol phosphate <=> L-Histidinol. L-Histidinol phosphate + H2O <=> L-Histidinol + Orthophosphate (R03013, EC 3.1.3.15). Catalysed by imidazoleglycerol-phosphate dehydratase / histidinol-phosphatase: hisB.
(9) L-Histidinol <=> L-Histidinal. L-Histidinol + NAD+ <=> L-Histidinal + NADH + H+ (R03012, EC 1.1.1.23). Catalysed by histidinol dehydrogenase: hisD (NQ519_03790).
(10) L-Histidinal <=> L-Histidine. L-Histidinal + H2O + NAD+ <=> L-Histidine + NADH + H+ (R01163, EC 1.1.1.23). Catalysed by histidinol dehydrogenase: hisD.

Reaction sequence 5 (genes listed for only part of it):
(1) alpha-D-Glucose <=> alpha-D-Glucose 6-phosphate. ATP + alpha-D-Glucose <=> ADP + alpha-D-Glucose 6-phosphate (R01786, EC 2.7.1.2). Catalysed by glucokinase: NQ519_07875, NQ519_13000.
(2) alpha-D-Glucose 6-phosphate <=> D-Fructose 6-phosphate. Reaction R13199.
(3) D-Fructose 6-phosphate <=> D-Fructose 1,6-bisphosphate. ATP + D-Fructose 6-phosphate <=> ADP + D-Fructose 1,6-bisphosphate (R00756, EC 2.7.1.11). Catalysed by 6-phosphofructokinase 1: pfkA (NQ519_03300).
(4) D-Fructose 1,6-bisphosphate <=> Glycerone phosphate + D-Glyceraldehyde 3-phosphate. Reaction R01068.
(5) Glycerone phosphate <=> D-Glyceraldehyde 3-phosphate. D-Glyceraldehyde 3-phosphate <=> Glycerone phosphate (R01015, EC 5.3.1.1). Catalysed by triosephosphate isomerase (TIM): tpiA (NQ519_05530).
(6) D-Glyceraldehyde 3-phosphate <=> 3-Phospho-D-glyceroyl phosphate. D-Glyceraldehyde 3-phosphate + Orthophosphate + NAD+ <=> 3-Phospho-D-glyceroyl phosphate + NADH + H+ (R01061, EC 1.2.1.12). Catalysed by glyceraldehyde 3-phosphate dehydrogenase (phosphorylating): gap (NQ519_09495).
(7) 3-Phospho-D-glyceroyl phosphate <=> 3-Phospho-D-glycerate. Reaction R01512.
(8) 3-Phospho-D-glycerate <=> 2-Phospho-D-glycerate. 2-Phospho-D-glycerate <=> 3-Phospho-D-glycerate (R01518, EC 5.4.2.11, 5.4.2.12). Catalysed by 2,3-bisphosphoglycerate-dependent phosphoglycerate mutase: gpmA (NQ519_15875); 2,3-bisphosphoglycerate-independent phosphoglycerate mutase: gpmI (NQ519_14145).
(9) 2-Phospho-D-glycerate <=> Phosphoenolpyruvate. 2-Phospho-D-glycerate <=> Phosphoenolpyruvate + H2O (R00658, EC 4.2.1.11). Catalysed by enolase 1/2/3: eno (NQ519_09015).
(10) Phosphoenolpyruvate <=> Pyruvate. ATP + Pyruvate <=> ADP + Phosphoenolpyruvate (R00200, EC 2.7.1.40). Catalysed by pyruvate kinase: pyk (NQ519_11470).

Reaction sequence 6 (genes listed for only part of it):
(1) L-Aspartate <=> 4-Phospho-L-aspartate. Reaction R00480.
(2) 4-Phospho-L-aspartate <=> L-Aspartate 4-semialdehyde. Reaction R02291.
(3) L-Aspartate 4-semialdehyde <=> (2S,4S)-4-Hydroxy-2,3,4,5-tetrahydrodipicolinate. L-Aspartate 4-semialdehyde + Pyruvate <=> (2S,4S)-4-Hydroxy-2,3,4,5-tetrahydrodipicolinate + H2O (R10147, EC 4.3.3.7). Catalysed by 4-hydroxy-tetrahydrodipicolinate synthase: dapA (NQ519_13585).
(4) (2S,4S)-4-Hydroxy-2,3,4,5-tetrahydrodipicolinate <=> 2,3,4,5-Tetrahydrodipicolinate. 2,3,4,5-Tetrahydrodipicolinate + NAD+ + H2O <=> (2S,4S)-4-Hydroxy-2,3,4,5-tetrahydrodipicolinate + NADH + H+ (R04198, EC 1.17.1.8). Catalysed by 4-hydroxy-tetrahydrodipicolinate reductase: dapB (NQ519_16130). Alternatively: 2,3,4,5-Tetrahydrodipicolinate + NADP+ + H2O <=> (2S,4S)-4-Hydroxy-2,3,4,5-tetrahydrodipicolinate + NADPH + H+ (R04199, EC 1.17.1.8). Catalysed by 4-hydroxy-tetrahydrodipicolinate reductase: dapB.
(5) 2,3,4,5-Tetrahydrodipicolinate <=> LL-2,6-Diaminoheptanedioate. Reaction R07613.
(6) LL-2,6-Diaminoheptanedioate <=> meso-2,6-Diaminoheptanedioate (R02735, EC 5.1.1.7). Catalysed by diaminopimelate epimerase: dapF (NQ519_04510).
(7) meso-2,6-Diaminoheptanedioate <=> L-Lysine. meso-2,6-Diaminoheptanedioate <=> L-Lysine + CO2 (R00451, EC 4.1.1.20). Catalysed by diaminopimelate decarboxylase: lysA (NQ519_15090).

Reaction sequence 7:
(1) Glycine + Lipoylprotein <=> [Protein]-S8-aminomethyldihydrolipoyllysine + CO2 (R03425, EC 1.4.4.2). Catalysed by glycine cleavage system P protein (glycine dehydrogenase): gcvP (NQ519_08720).
(2) [Protein]-S8-aminomethyldihydrolipoyllysine + Tetrahydrofolate <=> Dihydrolipoylprotein + 5,10-Methylenetetrahydrofolate + Ammonia (R04125, EC 2.1.2.10). Catalysed by glycine cleavage system T protein (aminomethyltransferase): gcvT (NQ519_04235).
(3) Dihydrolipoylprotein <=> Lipoylprotein. Dihydrolipoylprotein + NAD+ <=> Lipoylprotein + NADH + H+ (R03815, EC 1.8.1.4). Catalysed by dihydrolipoyl dehydrogenase: lpdA (NQ519_16115).
(4) From the substrate of step 2: Glycine + Tetrahydrofolate <=> Ammonia + 5,10-Methylenetetrahydrofolate. Glycine + Tetrahydrofolate + NAD+ <=> 5,10-Methylenetetrahydrofolate + Ammonia + CO2 + NADH + H+ (R01221, EC 1.4.1.27). Catalysed by glycine cleavage system P protein (glycine dehydrogenase): gcvP; dihydrolipoyl dehydrogenase: lpdA; glycine cleavage system T protein (aminomethyltransferase): gcvT; glycine cleavage system H protein: gcvH (NQ519_09260).

Reaction sequence 8 (genes listed for only part of it):
(1) Pyruvate + Thiamin diphosphate => 2-(alpha-Hydroxyethyl)thiamine diphosphate. Pyruvate + Thiamin diphosphate <=> 2-(alpha-Hydroxyethyl)thiamine diphosphate + CO2 (R00014, EC 2.2.1.6). Catalysed by acetolactate synthase I/II/III large subunit: ilvB; acetolactate synthase I/III small subunit: ilvN.
(2) 2-(alpha-Hydroxyethyl)thiamine diphosphate + Enzyme N6-(lipoyl)lysine => [Dihydrolipoyllysine-residue acetyltransferase] S-acetyldihydrolipoyllysine + Thiamin diphosphate. Reaction R03270.
(3) [Dihydrolipoyllysine-residue acetyltransferase] S-acetyldihydrolipoyllysine => Acetyl-CoA + Enzyme N6-(dihydrolipoyl)lysine. Reaction R02569.
  Alternative to steps 1-3: Pyruvate <=> Acetyl-CoA. Pyruvate + CoA + NAD+ <=> Acetyl-CoA + CO2 + NADH + H+ (R00209, EC 1.2.1.104). Catalysed by dihydrolipoyl dehydrogenase: lpdA. Alternatively: 2 Reduced ferredoxin + Acetyl-CoA + CO2 + 2 H+ <=> 2 Oxidized ferredoxin + Pyruvate + CoA (R01196, EC 1.2.7.1, 1.2.7.11). Catalysed by 2-oxoglutarate/2-oxoacid ferredoxin oxidoreductase subunit alpha: NQ519_12275, NQ519_16035; 2-oxoglutarate/2-oxoacid ferredoxin oxidoreductase subunit beta: NQ519_12270, NQ519_16030; pyruvate-ferredoxin/flavodoxin oxidoreductase: nifJ (NQ519_11235). Alternatively: Pyruvate + CoA + Oxidized flavodoxin <=> Acetyl-CoA + CO2 + Reduced flavodoxin (R10866, EC 1.2.8.1). Catalysed by pyruvate-ferredoxin/flavodoxin oxidoreductase: nifJ.
(4) Enzyme N6-(dihydrolipoyl)lysine <=> Enzyme N6-(lipoyl)lysine. Enzyme N6-(dihydrolipoyl)lysine + NAD+ <=> Enzyme N6-(lipoyl)lysine + NADH + H+ (R07618, EC 1.8.1.4). Catalysed by dihydrolipoyl dehydrogenase: lpdA.

Reaction sequence 9:
(1) D-Glucose 1-phosphate <=> dTDP-glucose. dTTP + D-Glucose 1-phosphate <=> Diphosphate + dTDP-glucose (R02328, EC 2.7.7.24). Catalysed by glucose-1-phosphate thymidylyltransferase: rfbA (NQ519_08190), rfbA (NQ519_14465).
(2) dTDP-glucose <=> dTDP-4-oxo-6-deoxy-D-glucose. dTDP-glucose <=> dTDP-4-oxo-6-deoxy-D-glucose + H2O (R06513, EC 4.2.1.46). Catalysed by dTDP-glucose 4,6-dehydratase: NQ519_08205, rfbB (NQ519_14450).
(3) dTDP-4-oxo-6-deoxy-D-glucose <=> dTDP-4-dehydro-beta-L-rhamnose (R06514, EC 5.1.3.13). Catalysed by dTDP-4-dehydrorhamnose 3,5-epimerase: rfbC (NQ519_08195), rfbC (NQ519_14460).
(4) dTDP-4-dehydro-beta-L-rhamnose <=> dTDP-L-rhamnose. dTDP-L-rhamnose + NADP+ <=> dTDP-4-dehydro-beta-L-rhamnose + NADPH + H+ (R02777, EC 1.1.1.133). Catalysed by dTDP-4-dehydrorhamnose reductase: rfbD (NQ519_08200), rfbD (NQ519_14455).

Reaction sequence 10:
(1) Octanoyl-[acp] <=> [Lipoyl-carrier protein E2]-N6-octanoyl-L-lysine. Octanoyl-[acp] + Lipoyl-carrier protein E2 <=> [Lipoyl-carrier protein E2]-N6-octanoyl-L-lysine + Acyl-carrier protein (R12427, EC 2.3.1.181). Catalysed by lipoyl(octanoyl) transferase: lipB (NQ519_06525).
(2) [Lipoyl-carrier protein E2]-N6-octanoyl-L-lysine <=> Enzyme N6-(dihydrolipoyl)lysine. [Lipoyl-carrier protein E2]-N6-octanoyl-L-lysine + [Fe-S] cluster scaffold protein carrying a [4Fe-4S]2+ cluster + 2 S-Adenosyl-L-methionine + 2 Reduced [2Fe-2S] ferredoxin + 8 H+ <=> Enzyme N6-(dihydrolipoyl)lysine + [Fe-S] cluster scaffold protein + 2 Hydrogen sulfide + 4 Fe2+ + 2 L-Methionine + 2 5'-Deoxyadenosine + 2 Oxidized [2Fe-2S] ferredoxin (R12423, EC 2.8.1.8). Catalysed by lipoyl synthase: lipA (NQ519_06520).
(3) From the substrate of step 1: Octanoyl-[acp] <=> [Glycine cleavage system H]-N6-octanoyl-L-lysine. Octanoyl-[acp] + Glycine cleavage system H <=> [Glycine cleavage system H]-N6-octanoyl-L-lysine + Acyl-carrier protein (R12428, EC 2.3.1.181). Catalysed by lipoyl(octanoyl) transferase: lipB.
(4) [Glycine cleavage system H]-N6-octanoyl-L-lysine <=> Dihydrolipoylprotein. [Glycine cleavage system H]-N6-octanoyl-L-lysine + [Fe-S] cluster scaffold protein carrying a [4Fe-4S]2+ cluster + 2 S-Adenosyl-L-methionine + 2 Reduced [2Fe-2S] ferredoxin + 8 H+ <=> Dihydrolipoylprotein + [Fe-S] cluster scaffold protein + 2 Hydrogen sulfide + 4 Fe2+ + 2 L-Methionine + 2 5'-Deoxyadenosine + 2 Oxidized [2Fe-2S] ferredoxin (R12424, EC 2.8.1.8). Catalysed by lipoyl synthase: lipA.

Reaction sequence 11 (genes listed for only part of it):
(1) D-Fructose 6-phosphate + D-Glyceraldehyde 3-phosphate <=> D-Erythrose 4-phosphate + D-Xylulose 5-phosphate. Reaction R01067.
(2) D-Erythrose 4-phosphate + D-Fructose 6-phosphate <=> Sedoheptulose 7-phosphate + D-Glyceraldehyde 3-phosphate. Sedoheptulose 7-phosphate + D-Glyceraldehyde 3-phosphate <=> D-Erythrose 4-phosphate + D-Fructose 6-phosphate (R08575, EC 2.2.1.2). Catalysed by transaldolase: fsa (NQ519_10260).
(3) Sedoheptulose 7-phosphate + D-Glyceraldehyde 3-phosphate <=> D-Ribose 5-phosphate + D-Xylulose 5-phosphate. Reaction R01641.
(4) D-Xylulose 5-phosphate <=> D-Ribulose 5-phosphate. D-Ribulose 5-phosphate <=> D-Xylulose 5-phosphate (R01529, EC 5.1.3.1). Catalysed by ribulose-phosphate 3-epimerase: rpe (NQ519_01840).
(5) D-Ribulose 5-phosphate <=> D-Ribose 5-phosphate. D-Ribose 5-phosphate <=> D-Ribulose 5-phosphate (R01056, EC 5.3.1.6). Catalysed by ribose 5-phosphate isomerase B: rpiB (NQ519_01985).

Reaction sequence 12 (genes listed for only part of it):
(1) Pyruvate <=> (R)-2-Methylmalate. Reaction R07399.
(2) (R)-2-Methylmalate <=> 2-Methylmaleate. (R)-2-Methylmalate <=> 2-Methylmaleate + H2O (R03896, EC 4.2.1.35). Catalysed by 3-isopropylmalate/(R)-2-methylmalate dehydratase large subunit: leuC (NQ519_00265); 3-isopropylmalate/(R)-2-methylmalate dehydratase small subunit: leuD (NQ519_00260).
(3) 2-Methylmaleate <=> D-erythro-3-Methylmalate. 2-Methylmaleate + H2O <=> D-erythro-3-Methylmalate (R03898, EC 4.2.1.35). Catalysed by 3-isopropylmalate/(R)-2-methylmalate dehydratase large subunit: leuC; 3-isopropylmalate/(R)-2-methylmalate dehydratase small subunit: leuD.
(4) D-erythro-3-Methylmalate <=> 2-Oxobutanoate. 2-Oxobutanoate + CO2 + NADH + H+ <=> D-erythro-3-Methylmalate + NAD+ (R00994, EC 1.1.1.85). Catalysed by 3-isopropylmalate dehydrogenase: leuB (NQ519_00250).

Reaction sequence 13 (genes listed for only part of it):
(1) 3-Methyl-2-oxobutanoic acid + Acetyl-CoA <=> alpha-Isopropylmalate. Reaction R01213.
(2) alpha-Isopropylmalate => (2R,3S)-3-Isopropylmalate. alpha-Isopropylmalate <=> 2-Isopropylmaleate + H2O (R03968, EC 4.2.1.33). Catalysed by 3-isopropylmalate/(R)-2-methylmalate dehydratase large subunit: leuC; 3-isopropylmalate/(R)-2-methylmalate dehydratase small subunit: leuD. Then: (2R,3S)-3-Isopropylmalate <=> 2-Isopropylmaleate + H2O (R04001, EC 4.2.1.33). Catalysed by 3-isopropylmalate/(R)-2-methylmalate dehydratase large subunit: leuC; 3-isopropylmalate/(R)-2-methylmalate dehydratase small subunit: leuD.
(3) (2R,3S)-3-Isopropylmalate <=> 4-Methyl-2-oxopentanoate. (2R,3S)-3-Isopropylmalate + NAD+ <=> (2S)-2-Isopropyl-3-oxosuccinate + NADH + H+ (R04426, EC 1.1.1.85). Catalysed by 3-isopropylmalate dehydrogenase: leuB. Then: 4-Methyl-2-oxopentanoate + CO2 <=> (2S)-2-Isopropyl-3-oxosuccinate (R01652). Non-enzymatic.

Reaction sequence 14:
(1) D-Fructose 6-phosphate <=> D-Mannose 6-phosphate. D-Mannose 6-phosphate <=> D-Fructose 6-phosphate (R00772, EC 5.3.1.8). Catalysed by mannose-6-phosphate isomerase: NQ519_01405.
(2) D-Mannose 6-phosphate <=> D-Mannose 1-phosphate (R01818, EC 5.4.2.8). Catalysed by phosphomannomutase: glmM (NQ519_14865).
(3) D-Mannose 1-phosphate <=> GDP-mannose. GTP + D-Mannose 1-phosphate <=> Diphosphate + GDP-mannose (R00885, EC 2.7.7.13). Catalysed by mannose-1-phosphate guanylyltransferase: NQ519_03190.

Reaction sequence 15:
(1) L-Serine <=> O-Acetyl-L-serine. L-Serine + Acetyl-CoA <=> O-Acetyl-L-serine + CoA (R00586, EC 2.3.1.30). Catalysed by serine O-acetyltransferase: NQ519_09870.
(2) O-Acetyl-L-serine + Hydrogen sulfide <=> L-Cysteine. O-Acetyl-L-serine + Hydrogen sulfide <=> L-Cysteine + Acetate (R00897, EC 2.5.1.47). Catalysed by cysteine synthase: cysK (NQ519_09865).

Reaction sequence 16 (genes listed for only part of it):
(1) D-Ribulose 5-phosphate <=> D-Arabinose 5-phosphate. Reaction R01530.
(2) D-Arabinose 5-phosphate <=> 3-Deoxy-D-manno-octulosonate 8-phosphate. 3-Deoxy-D-manno-octulosonate 8-phosphate + Orthophosphate <=> Phosphoenolpyruvate + D-Arabinose 5-phosphate + H2O (R03254, EC 2.5.1.55). Catalysed by 2-dehydro-3-deoxyphosphooctonate aldolase (KDO 8-P synthase): kdsA (NQ519_02205).
(3) 3-Deoxy-D-manno-octulosonate 8-phosphate <=> 3-Deoxy-D-manno-octulosonate. Reaction R03350.
(4) 3-Deoxy-D-manno-octulosonate <=> CMP-3-deoxy-D-manno-octulosonate. CTP + 3-Deoxy-D-manno-octulosonate <=> Diphosphate + CMP-3-deoxy-D-manno-octulosonate (R03351, EC 2.7.7.38). Catalysed by 3-deoxy-manno-octulosonate cytidylyltransferase (CMP-KDO synthetase): kdsB (NQ519_02210).

Reaction sequence 17 (genes listed for only part of it):
(1) L-Glutamate <=> L-Glutamyl 5-phosphate. ATP + L-Glutamate <=> ADP + L-Glutamyl 5-phosphate (R00239, EC 2.7.2.11). Catalysed by glutamate 5-kinase: proB (NQ519_11505).
(2) L-Glutamyl 5-phosphate <=> L-Glutamate 5-semialdehyde. Reaction R03313.
(3) L-Glutamate 5-semialdehyde <=> (S)-1-Pyrroline-5-carboxylate. L-Glutamate 5-semialdehyde <=> (S)-1-Pyrroline-5-carboxylate + H2O (R03314). Non-enzymatic.
(4) (S)-1-Pyrroline-5-carboxylate <=> L-Proline. L-Proline + NADP+ <=> (S)-1-Pyrroline-5-carboxylate + NADPH + H+ (R01251, EC 1.5.1.2). Catalysed by pyrroline-5-carboxylate reductase: proC (NQ519_16095).

Reaction sequence 18:
(1) (S)-Malate <=> Pyruvate + CO2. (S)-Malate + NADP+ <=> Pyruvate + CO2 + NADPH + H+ (R00216, EC 1.1.1.40). Catalysed by malate dehydrogenase (oxaloacetate-decarboxylating)(NADP+): NQ519_01955.
(2) Pyruvate <=> Phosphoenolpyruvate. ATP + Pyruvate + Orthophosphate <=> AMP + Phosphoenolpyruvate + Diphosphate (R00206, EC 2.7.9.1). Catalysed by pyruvate, orthophosphate dikinase: ppdK (NQ519_11115).

Reaction sequence 19:
(1) GDP-mannose <=> GDP-4-dehydro-6-deoxy-D-mannose. GDP-mannose <=> GDP-4-dehydro-6-deoxy-D-mannose + H2O (R00888, EC 4.2.1.47). Catalysed by GDPmannose 4,6-dehydratase: gmd (NQ519_15720).
(2) GDP-4-dehydro-6-deoxy-D-mannose <=> GDP-L-fucose. GDP-L-fucose + NADP+ <=> GDP-4-dehydro-6-deoxy-D-mannose + NADPH + H+ (R05692, EC 1.1.1.271). Catalysed by GDP-L-fucose synthase: NQ519_15725.

Reaction sequence 20 (genes listed for only part of it):
(1) Malonyl-[acyl-carrier protein] <=> Malonyl-[acp] methyl ester. Reaction R09543.
(2) Malonyl-[acp] methyl ester <=> 3-Ketoglutaryl-[acp] methyl ester. Malonyl-[acp] methyl ester + Malonyl-[acyl-carrier protein] <=> 3-Ketoglutaryl-[acp] methyl ester + CO2 + Acyl-carrier protein (R10115, EC 2.3.1.179). Catalysed by 3-oxoacyl-[acyl-carrier-protein] synthase II: fabF.
(3) 3-Ketoglutaryl-[acp] methyl ester <=> 3-Hydroxyglutaryl-[acp] methyl ester. 3-Ketoglutaryl-[acp] methyl ester + NADPH + H+ <=> 3-Hydroxyglutaryl-[acp] methyl ester + NADP+ (R10116, EC 1.1.1.100). Catalysed by 3-oxoacyl-[acyl-carrier protein] reductase: fabG.
(4) 3-Hydroxyglutaryl-[acp] methyl ester <=> Enoylglutaryl-[acp] methyl ester. Reaction R10117.
(5) Enoylglutaryl-[acp] methyl ester <=> Glutaryl-[acp] methyl ester. Enoylglutaryl-[acp] methyl ester + NADPH + H+ <=> Glutaryl-[acp] methyl ester + NADP+ (R10118, EC 1.3.1.10). Catalysed by enoyl-[acyl-carrier protein] reductase I: NQ519_03425.
(6) Glutaryl-[acp] methyl ester <=> 3-Ketopimeloyl-[acp] methyl ester. Glutaryl-[acp] methyl ester + Malonyl-[acyl-carrier protein] <=> 3-Ketopimeloyl-[acp] methyl ester + CO2 + Acyl-carrier protein (R10119, EC 2.3.1.179). Catalysed by 3-oxoacyl-[acyl-carrier-protein] synthase II: fabF.
(7) 3-Ketopimeloyl-[acp] methyl ester <=> 3-Hydroxypimeloyl-[acp] methyl ester. 3-Ketopimeloyl-[acp] methyl ester + NADPH + H+ <=> 3-Hydroxypimeloyl-[acp] methyl ester + NADP+ (R10120, EC 1.1.1.100). Catalysed by 3-oxoacyl-[acyl-carrier protein] reductase: fabG.
(8) 3-Hydroxypimeloyl-[acp] methyl ester <=> Enoylpimeloyl-[acp] methyl ester. Reaction R10121.
(9) Enoylpimeloyl-[acp] methyl ester <=> Pimeloyl-[acyl-carrier protein] methyl ester. Enoylpimeloyl-[acp] methyl ester + NADPH + H+ <=> Pimeloyl-[acyl-carrier protein] methyl ester + NADP+ (R10122, EC 1.3.1.10). Catalysed by enoyl-[acyl-carrier protein] reductase I: NQ519_03425.

The pathway described above: Metabolic pathways - Alistipes senegalensis
KEGG pathway asen01100
Class: Pathway map
